KBase model GCF_001648175.1: Glycerolipid metabolism
Organism: Halotalea alkalilenta
5 reactions and 17 genes.
The model file names no subsystems; reactions are grouped by the subsystem or pathway that their identifiers have in BiGG, VMH, KEGG or MetaCyc, so a group may be only a fragment of its pathway.

- NAD + Glycerol <=> NADH + H+ + Glycerone in the cytosol. glycerol:NAD+ 2-oxidoreductase (EC 1.1.1.6), encoded by A5892_RS04165.
- ATP + Glycerone <=> ADP + H+ + Glycerone-phosphate in the cytosol. ATP:glycerone phosphotransferase (EC 2.7.1.29), encoded by A5892_RS00755.
- ATP + Glycerol <=> ADP + H+ + Glycerol-3-phosphate in the cytosol. ATP:glycerol 3-phosphotransferase (EC 2.7.1.30), encoded by A5892_RS09325 and A5892_RS04120.
- NAD + Glycerol <=> NADH + H+ + D-Glyceraldehyde in the cytosol. Glycerol:NAD+ oxidoreductase (EC 1.1.1.-, 1.1.1.1, 1.1.1.21), encoded by A5892_RS15530 and A5892_RS07170 and A5892_RS08135 and A5892_RS01570 and A5892_RS17305 and A5892_RS16595.
- H2O + NAD + D-Glyceraldehyde => NADH + 2 H+ + Glycerate in the cytosol. D-Glyceraldehyde:NAD+ oxidoreductase (EC 1.2.1.3), encoded by A5892_RS16590 and A5892_RS01995 and A5892_RS18315 and A5892_RS12525 and A5892_RS04865 and A5892_RS15975 and A5892_RS15710.

Genes: A5892_RS04165, A5892_RS09325, A5892_RS04120, A5892_RS15530, A5892_RS07170, A5892_RS08135, A5892_RS01570, A5892_RS17305, A5892_RS16595, A5892_RS00755, A5892_RS16590, A5892_RS01995, A5892_RS18315, A5892_RS12525, A5892_RS04865, A5892_RS15975, A5892_RS15710